Steroid hormone biosynthesis in Homo sapiens
Subsystem of Recon3_3 (opencobra/COBRA.papers), a genome-scale metabolic model of Homo sapiens. It holds 7 reactions and 6 genes.
The model file names no subsystems; reactions are grouped by the subsystem or pathway that their identifiers have in BiGG, VMH, KEGG or MetaCyc, so a group may be only a fragment of its pathway.

1. Cholesterol:Oxygen Oxidoreductase (Side-Chain-Cleaving), EC 1.14.15.6
   Oxygen + 2 H+ + Cholesterol + 2 Reduced-Adrenal-Ferredoxin => H2O + 20-Hydroxycholesterol + 2 Oxidized-Adrenal-Ferredoxin  (cytosol)
   Genes: CYP11A1

2. 20Alpha-Hydroxycholesterol:Oxygen Oxidoreductase (Side-Chain-Cleaving), EC 1.14.15.6
   Oxygen + 2 H+ + 20-Hydroxycholesterol + 2 Reduced-Adrenal-Ferredoxin => H2O + 2 Oxidized-Adrenal-Ferredoxin + Cholest-5-En-3Beta,20R,22R-Triol  (cytosol)
   Genes: CYP11A1

3. 17Alpha, 20Alpha-Dihydroxycholesterol:Oxygen Oxidoreductase (Side-Chain-Cleaving), EC 1.14.15.6
   2 Oxygen + 4 H+ + 4 Reduced-Adrenal-Ferredoxin + 17Alpha,20Alpha-Dihydroxycholesterol => 3 H2O + 4-Methylpentanal + 17Alpha-Hydroxypregnenolone + 4 Oxidized-Adrenal-Ferredoxin  (cytosol)
   Genes: CYP11A1

4. 11-Deoxycorticosterone, Reduced Ferredoxin:Oxygen Oxidoreductase (11-Hydroxylating), EC 1.14.15.4
   11-Deoxycorticosterone + Oxygen + 2 H+ + Reduced-Ferredoxin => H2O + Corticosterone + Oxidized-Ferredoxin  (cytosol)
   Genes: CYP11B1 or CYP11B2

5. Pregnenolone, NADPH:Oxygen Oxidoreductase (7Alpha-Hydroxylating), EC 1.14.13.100
   Oxygen + H+ + NADPH + Pregnenolone => H2O + NADP+ + 3Beta,7Alpha-Dihydroxy-5-Pregnen-20-One  (cytosol)
   Genes: CYP7B1

6. 17Alpha, 21-Dihydroxypregnenolone:Oxygen Oxidoreductase (11-Hydroxylating), EC 1.14.15.4
   Oxygen + 2 H+ + Reduced-Ferredoxin + 17Alpha,21-Dihydroxypregnenolone => H2O + Oxidized-Ferredoxin + 11Beta,17Alpha,21-Trihydroxypregnenolone  (cytosol)
   Genes: CYP11B1 or CYP11B2

7. 3Beta-Hydroxy-Delta5-Steroid Dehydrogenase, EC 1.1.1.145, 5.3.3.1
   NAD+ + 11Beta,17Alpha,21-Trihydroxypregnenolone => H+ + NADH + Cortisol  (cytosol)
   Genes: HSD3B1 or HSD3B2